# Cardiolipin Biosynthesis CL(i-15:0/16:0/i-18:0/a-25:0) (SMP0688431)

Organism: Rattus norvegicus
Category: Metabolite Pathway / Metabolic
Propagated by homology from SMP0236095

## Summary
Cardiolipin (CL) is an important component of the inner mitochondrial membrane where it constitutes about 20% of the total lipid composition. It is essential for the optimal function of numerous enzymes that are involved in mitochondrial energy metabolism (Wikipedia). Cardiolipin biosynthesis occurs mainly in the mitochondria, but there also exists an alternative synthesis route for CDP-diacylglycerol that takes place in the endoplasmic reticulum. This second route may supplement this pathway. All membrane-localized enzymes are coloured dark green in the image. First, dihydroxyacetone phosphate (or glycerone phosphate) from glycolysis is used by the cytosolic enzyme glycerol-3-phosphate dehydrogenase [NAD(+)] to synthesize sn-glycerol 3-phosphate. Second, the mitochondrial outer membrane enzyme glycerol-3-phosphate acyltransferase esterifies an acyl-group to the sn-1 position of sn-glycerol 3-phosphate to form 1-acyl-sn-glycerol 3-phosphate (lysophosphatidic acid or LPA). Third, the enzyme 1-acyl-sn-glycerol-3-phosphate acyltransferase converts LPA into phosphatidic acid (PA or 1,2-diacyl-sn-glycerol 3-phosphate) by esterifying an acyl-group to the sn-2 position of the glycerol backbone. PA is then transferred to the inner mitochondrial membrane to continue cardiolipin synthesis. Fourth, magnesium-dependent phosphatidate cytidylyltransferase catalyzes the conversion of PA into CDP-diacylglycerol. Fifth, CDP-diacylglycerol--glycerol-3-phosphate 3-phosphatidyltransferase synthesizes phosphatidylglycerophosphate (PGP). Sixth, phosphatidylglycerophosphatase and protein-tyrosine phosphatase dephosphorylates PGP to form phosphatidylglycerol (PG). Last, cardiolipin synthase catalyzes the synthesis of cardiolipin by transferring a phosphatidyl group from a second CDP-diacylglycerol to PG. It requires a divalent metal cation cofactor.

## References
PMID 15057822, PMID 22673903, PMID 15489334, PMID 15632090